A KEGG organism pathway
Organism: Pseudomonadaceae bacterium T75 (Prokaryotes > Bacteria > other Gammaproteobacteria > unclassified Pseudomonadaceae)
Derived from the reference map by orthology, which does not show that the pathway is active here.

## Reaction sequence 1
Step 1: ADP => dADP. dADP + Thioredoxin disulfide + H2O <=> Thioredoxin + ADP (R02017, EC 1.17.4.1). Catalysed by ribonucleoside-diphosphate reductase alpha chain: OS670_13655, OS670_19040; ribonucleoside-diphosphate reductase beta chain: OS670_19035.
Step 2: dADP <=> dATP. ATP + dADP <=> ADP + dATP (R01137, EC 2.7.4.6). Catalysed by nucleoside-diphosphate kinase: ndk (OS670_19565).
Step 3: New starting compound: GDP => dGDP. dGDP + Thioredoxin disulfide + H2O <=> GDP + Thioredoxin (R02019, EC 1.17.4.1). Catalysed by ribonucleoside-diphosphate reductase alpha chain: OS670_13655, OS670_19040; ribonucleoside-diphosphate reductase beta chain: OS670_19035.
Step 4: dGDP <=> dGTP. ATP + dGDP <=> ADP + dGTP (R01857, EC 2.7.4.6). Catalysed by nucleoside-diphosphate kinase: ndk.
Step 5: New starting compound: CDP => dCDP. dCDP + Thioredoxin disulfide + H2O <=> Thioredoxin + CDP (R02024, EC 1.17.4.1). Catalysed by ribonucleoside-diphosphate reductase alpha chain: OS670_13655, OS670_19040; ribonucleoside-diphosphate reductase beta chain: OS670_19035.
Step 6: dCDP <=> dCTP. ATP + dCDP <=> ADP + dCTP (R02326, EC 2.7.4.6). Catalysed by nucleoside-diphosphate kinase: ndk.
Step 7: New starting compound: UDP <=> dUDP. dUDP + Thioredoxin disulfide + H2O <=> Thioredoxin + UDP (R02018, EC 1.17.4.1). Catalysed by ribonucleoside-diphosphate reductase alpha chain: OS670_13655, OS670_19040; ribonucleoside-diphosphate reductase beta chain: OS670_19035.
Step 8: dUDP <=> dUTP. ATP + dUDP <=> ADP + dUTP (R02331, EC 2.7.4.6). Catalysed by nucleoside-diphosphate kinase: ndk.

## Reaction sequence 2
Step 1: UDP <=> dUDP. Reaction R02018 (OS670_13655, OS670_19040, OS670_19035), as in step 7 of reaction sequence 1.
Step 2: dUDP <=> dUTP. Reaction R02331 (ndk), as in step 8 of reaction sequence 1.
Step 3: dUTP => dUMP. dUTP + H2O <=> dUMP + Diphosphate (R02100, EC 3.6.1.23). Catalysed by dUTP diphosphatase: dut (OS670_10325).
Step 4: dUMP => dTMP. dUMP + 5,10-Methylenetetrahydrofolate <=> Dihydrofolate + dTMP (R02101, EC 2.1.1.45). Catalysed by thymidylate synthase: OS670_14615.
Step 5: dTMP => dTDP. ATP + dTMP <=> ADP + dTDP (R02094, EC 2.7.4.9). Catalysed by dTMP kinase: tmk (OS670_19445).
Step 6: dTDP <=> dTTP. ATP + dTDP <=> ADP + dTTP (R02093, EC 2.7.4.6). Catalysed by nucleoside-diphosphate kinase: ndk.

## Reaction sequence 3
Step 1: IMP => Xanthosine 5'-phosphate. IMP + NAD+ + H2O <=> Xanthosine 5'-phosphate + NADH + H+ (R01130, EC 1.1.1.205). Catalysed by IMP dehydrogenase: guaB (OS670_19695).
Step 2: Xanthosine 5'-phosphate => GMP. ATP + Xanthosine 5'-phosphate + Ammonia <=> AMP + Diphosphate + GMP (R01230, EC 6.3.5.2). Catalysed by GMP synthase (glutamine-hydrolysing): guaA (OS670_19700). Alternatively: ATP + Xanthosine 5'-phosphate + L-Glutamine + H2O <=> AMP + Diphosphate + GMP + L-Glutamate (R01231, EC 6.3.5.2). Catalysed by GMP synthase (glutamine-hydrolysing): guaA.
Step 3: GMP <=> GDP. ATP + GMP <=> ADP + GDP (R00332, EC 2.7.4.8). Catalysed by guanylate kinase: gmk (OS670_14835).
Step 4: GDP <=> GTP. ATP + GDP <=> ADP + GTP (R00330, EC 2.7.4.6). Catalysed by nucleoside-diphosphate kinase: ndk.

## Reaction sequence 4
Step 1: UMP <=> UDP. ATP + UMP <=> ADP + UDP (R00158, EC 2.7.4.22). Catalysed by uridylate kinase: pyrH (OS670_18550).
Step 2: UDP <=> UTP. ATP + UDP <=> ADP + UTP (R00156, EC 2.7.4.6). Catalysed by nucleoside-diphosphate kinase: ndk.
Step 3: UTP => CTP. ATP + UTP + Ammonia <=> ADP + Orthophosphate + CTP (R00571, EC 6.3.4.2). Catalysed by CTP synthase: OS670_18630. Alternatively: ATP + UTP + L-Glutamine + H2O <=> ADP + Orthophosphate + CTP + L-Glutamate (R00573, EC 6.3.4.2). Catalysed by CTP synthase: OS670_18630.
Step 4: CTP <=> CDP. ATP + CDP <=> ADP + CTP (R00570, EC 2.7.4.6). Catalysed by nucleoside-diphosphate kinase: ndk.

## Reaction sequence 5 (genes listed for only part of it)
Step 1: AMP => IMP. Reaction R00181. No gene is listed for this step.
Step 2: IMP => Inosine. IMP + H2O <=> Inosine + Orthophosphate (R01126, EC 3.1.3.5, 3.1.3.-). Catalysed by 5'/3'-nucleotidase: surE (OS670_18695); GMP/IMP 5'-nucleotidase: yrfG (OS670_14200).
Step 3: From the substrate of step 1: AMP => Adenosine. AMP + H2O <=> Adenosine + Orthophosphate (R00183, EC 3.1.3.5). Catalysed by 5'/3'-nucleotidase: surE.
Step 4: Adenosine => Inosine. Adenosine + H2O <=> Inosine + Ammonia (R01560, EC 3.5.4.4). Catalysed by purine-nucleoside/S-methyl-5'-thioadenosine phosphorylase / adenosine deaminase: pgeF (OS670_09630).
Step 5: Inosine <=> Hypoxanthine. Inosine + Orthophosphate <=> Hypoxanthine + alpha-D-Ribose 1-phosphate (R01863, EC 2.4.2.1). Catalysed by purine-nucleoside/S-methyl-5'-thioadenosine phosphorylase / adenosine deaminase: pgeF; purine/pyrimidine-nucleoside phosphorylase: OS670_05235.
Step 6: Hypoxanthine => Xanthine. Hypoxanthine + NAD+ + H2O <=> Xanthine + NADH + H+ (R01768, EC 1.17.1.4). Catalysed by xanthine dehydrogenase YagR molybdenum-binding subunit: OS670_15745; xanthine dehydrogenase YagS FAD-binding subunit: OS670_15740; xanthine dehydrogenase small subunit: xdhA (OS670_18295); xanthine dehydrogenase large subunit: xdhB (OS670_18290); xanthine dehydrogenase YagT iron-sulfur-binding subunit: OS670_15735.
Step 7: Xanthine => Urate. Xanthine + NAD+ + H2O <=> Urate + NADH + H+ (R02103, EC 1.17.1.4). Catalysed by xanthine dehydrogenase YagR molybdenum-binding subunit: OS670_15745; xanthine dehydrogenase YagS FAD-binding subunit: OS670_15740; xanthine dehydrogenase small subunit: xdhA; xanthine dehydrogenase large subunit: xdhB; xanthine dehydrogenase YagT iron-sulfur-binding subunit: OS670_15735.

## Reaction sequence 6
Step 1: IMP => N6-(1,2-Dicarboxyethyl)-AMP. GTP + IMP + L-Aspartate <=> GDP + Orthophosphate + N6-(1,2-Dicarboxyethyl)-AMP (R01135, EC 6.3.4.4). Catalysed by adenylosuccinate synthase: OS670_16705.
Step 2: N6-(1,2-Dicarboxyethyl)-AMP => AMP. N6-(1,2-Dicarboxyethyl)-AMP <=> Fumarate + AMP (R01083, EC 4.3.2.2). Catalysed by adenylosuccinate lyase: purB (OS670_04685).
Step 3: AMP <=> ADP. ATP + AMP <=> 2 ADP (R00127, EC 2.7.4.3). Catalysed by adenylate kinase: adk (OS670_19840).
Step 4: ADP <=> ATP. ATP + NDP <=> ADP + Nucleoside triphosphate (R00331, EC 2.7.4.6). Catalysed by nucleoside-diphosphate kinase: ndk.

## Reaction sequence 7
Step 1: GMP => Guanosine. GMP + H2O <=> Guanosine + Orthophosphate (R01227, EC 3.1.3.5, 3.1.3.-). Catalysed by 5'/3'-nucleotidase: surE; GMP/IMP 5'-nucleotidase: yrfG.
Step 2: Guanosine <=> Guanine. Guanosine + Orthophosphate <=> Guanine + alpha-D-Ribose 1-phosphate (R02147, EC 2.4.2.1). Catalysed by purine-nucleoside/S-methyl-5'-thioadenosine phosphorylase / adenosine deaminase: pgeF; purine/pyrimidine-nucleoside phosphorylase: OS670_05235.
Step 3: Guanine => Xanthine. Guanine + H2O <=> Xanthine + Ammonia (R01676, EC 3.5.4.3). Catalysed by guanine deaminase: guaD (OS670_18280).
Step 4: Xanthine => Urate. Reaction R02103 (OS670_15745, OS670_15740, xdhA, xdhB, OS670_15735), as in step 7 of reaction sequence 5.

## Further reactions
* AMP => Adenine. AMP + H2O <=> Adenine + D-Ribose 5-phosphate (R00182, EC 3.2.2.4). Catalysed by AMP nucleosidase: amn (OS670_15315); pyrimidine/purine-5'-nucleotide nucleosidase: ppnN (OS670_11955).
* Adenine <=> AMP. AMP + Diphosphate <=> Adenine + 5-Phospho-alpha-D-ribose 1-diphosphate (R00190, EC 2.4.2.7). Catalysed by adenine phosphoribosyltransferase: OS670_04835.
* Adenine => Hypoxanthine. Adenine + H2O <=> Hypoxanthine + Ammonia (R01244, EC 3.5.4.2). Catalysed by adenine deaminase: OS670_09040.
* Hypoxanthine => IMP. IMP + Diphosphate <=> Hypoxanthine + 5-Phospho-alpha-D-ribose 1-diphosphate (R01132, EC 2.4.2.8). Catalysed by hypoxanthine phosphoribosyltransferase: OS670_17870.
* dGTP => Deoxyguanosine. dGTP + H2O <=> Deoxyguanosine + Triphosphate (R01856, EC 3.1.5.1). Catalysed by dGTPase: OS670_01330, dgt (OS670_18780).
* dGMP => Deoxyguanosine. dGMP + H2O <=> Deoxyguanosine + Orthophosphate (R01968, EC 3.1.3.5). Catalysed by 5'/3'-nucleotidase: surE.
* Guanine => GMP. GMP + Diphosphate <=> Guanine + 5-Phospho-alpha-D-ribose 1-diphosphate (R01229, EC 2.4.2.22, 2.4.2.8). Catalysed by hypoxanthine phosphoribosyltransferase: OS670_17870; xanthine phosphoribosyltransferase: xpt (OS670_10255).
* dGMP <=> dGDP. ATP + dGMP <=> ADP + dGDP (R02090, EC 2.7.4.8). Catalysed by guanylate kinase: gmk.
* CMP => Cytosine. CMP + H2O <=> Cytosine + D-Ribose 5-phosphate (R00510, EC 3.2.2.10). Catalysed by pyrimidine/purine-5'-nucleotide nucleosidase: ppnN.
* Cytosine => Uracil. Cytosine + H2O <=> Uracil + Ammonia (R00974, EC 3.5.4.1). Catalysed by cytosine/creatinine deaminase: OS670_05065.
* Uracil => UMP. UMP + Diphosphate <=> Uracil + 5-Phospho-alpha-D-ribose 1-diphosphate (R00966, EC 2.4.2.9). Catalysed by uracil phosphoribosyltransferase: upp (OS670_17865); pyrimidine operon attenuation protein / uracil phosphoribosyltransferase: pyrR (OS670_10975).
* UMP => Uridine. UMP + H2O <=> Uridine + Orthophosphate (R00963, EC 3.1.3.5). Catalysed by 5'/3'-nucleotidase: surE.
* UMP => Uracil. UMP + H2O <=> Uracil + D-Ribose 5-phosphate (R12955, EC 3.2.2.10). Catalysed by pyrimidine/purine-5'-nucleotide nucleosidase: ppnN.
* Uridine <=> Uracil. Uridine + Orthophosphate <=> Uracil + alpha-D-Ribose 1-phosphate (R01876, EC 2.4.2.2). Catalysed by purine/pyrimidine-nucleoside phosphorylase: OS670_05235.
* CMP => Cytidine. CMP + H2O <=> Cytidine + Orthophosphate (R00511, EC 3.1.3.5). Catalysed by 5'/3'-nucleotidase: surE.
* CMP <=> CDP. ATP + CMP <=> ADP + CDP (R00512, EC 2.7.4.25). Catalysed by CMP/dCMP kinase: cmk (OS670_04055).
* Cytidine <=> Cytosine. Cytidine + Orthophosphate <=> Cytosine + alpha-D-Ribose 1-phosphate (R02296, EC 2.4.2.2). Catalysed by purine/pyrimidine-nucleoside phosphorylase: OS670_05235.
* dUMP => dUDP. ATP + dUMP <=> ADP + dUDP (R02098, EC 2.7.4.9). Catalysed by dTMP kinase: tmk.
* dUMP => Deoxyuridine. dUMP + H2O <=> Deoxyuridine + Orthophosphate (R02102, EC 3.1.3.5). Catalysed by 5'/3'-nucleotidase: surE.
* dCMP => Deoxycytidine. dCMP + H2O <=> Deoxycytidine + Orthophosphate (R01664, EC 3.1.3.5). Catalysed by 5'/3'-nucleotidase: surE.
* dCMP <=> dCDP. ATP + dCMP <=> ADP + dCDP (R01665, EC 2.7.4.25). Catalysed by CMP/dCMP kinase: cmk.
* dCTP => dUTP. dCTP + H2O <=> dUTP + Ammonia (R02325, EC 3.5.4.13). Catalysed by dCTP deaminase: dcd (OS670_07460).
* dTMP => Thymidine. dTMP + H2O <=> Thymidine + Orthophosphate (R01569, EC 3.1.3.5). Catalysed by 5'/3'-nucleotidase: surE.
* dTMP => Thymine. dTMP + H2O <=> Thymine + 2-Deoxy-D-ribose 1-phosphate (R12956, EC 3.2.2.10). Catalysed by pyrimidine/purine-5'-nucleotide nucleosidase: ppnN.
* Thymidine <=> Thymine. Thymidine + Orthophosphate <=> Thymine + 2-Deoxy-D-ribose 1-phosphate (R01570, EC 2.4.2.2). Catalysed by purine/pyrimidine-nucleoside phosphorylase: OS670_05235.
* dTTP => dTMP. dTTP + H2O <=> dTMP + Diphosphate (R11323, EC 3.6.1.9, 3.6.1.-). Catalysed by nucleoside triphosphate diphosphatase: mazG (OS670_19100); nucleoside triphosphate pyrophosphatase: OS670_08815.
* Adenosine <=> Adenine. Adenosine + Orthophosphate <=> Adenine + alpha-D-Ribose 1-phosphate (R01561, EC 2.4.2.1). Catalysed by purine-nucleoside/S-methyl-5'-thioadenosine phosphorylase / adenosine deaminase: pgeF; purine/pyrimidine-nucleoside phosphorylase: OS670_05235.
* Xanthine => Xanthosine 5'-phosphate. Xanthosine 5'-phosphate + Diphosphate <=> Xanthine + 5-Phospho-alpha-D-ribose 1-diphosphate (R02142, EC 2.4.2.22, 2.4.2.8). Catalysed by hypoxanthine phosphoribosyltransferase: OS670_17870; xanthine phosphoribosyltransferase: xpt.
* Xanthosine 5'-phosphate => Xanthosine. Xanthosine 5'-phosphate + H2O <=> Xanthosine + Orthophosphate (R02719, EC 3.1.3.5). Catalysed by 5'/3'-nucleotidase: surE.
* Xanthosine <=> Xanthine. Xanthosine + Orthophosphate <=> Xanthine + alpha-D-Ribose 1-phosphate (R02297, EC 2.4.2.1). Catalysed by purine/pyrimidine-nucleoside phosphorylase: OS670_05235.
* ATP => AMP. ATP + H2O <=> AMP + Diphosphate (R00087, EC 3.6.1.9). Catalysed by nucleoside triphosphate diphosphatase: mazG.
* ATP => dATP. ATP + Formate <=> dATP + CO2 + H2O (R11634, EC 1.1.98.6). Catalysed by ribonucleoside-triphosphate reductase (formate): OS670_16820.
* GTP => GMP. GTP + H2O <=> GMP + Diphosphate (R00426, EC 3.6.1.9). Catalysed by nucleoside triphosphate diphosphatase: mazG.
* GTP => dGTP. GTP + Formate <=> dGTP + CO2 + H2O (R11633, EC 1.1.98.6). Catalysed by ribonucleoside-triphosphate reductase (formate): OS670_16820.
* UTP => UMP. UTP + H2O <=> UMP + Diphosphate (R00662, EC 3.6.1.9, 3.6.1.-). Catalysed by nucleoside triphosphate diphosphatase: mazG; nucleoside triphosphate pyrophosphatase: OS670_08815; UTP pyrophosphatase: OS670_13630.
* UTP => dUTP. UTP + Formate <=> dUTP + CO2 + H2O (R11635, EC 1.1.98.6). Catalysed by ribonucleoside-triphosphate reductase (formate): OS670_16820.
* CTP => CMP. CTP + H2O <=> CMP + Diphosphate (R00515, EC 3.6.1.9, 3.6.1.-). Catalysed by nucleoside triphosphate diphosphatase: mazG; nucleoside triphosphate pyrophosphatase: OS670_08815.
* CTP => dCTP. CTP + Formate <=> dCTP + CO2 + H2O (R11636, EC 1.1.98.6). Catalysed by ribonucleoside-triphosphate reductase (formate): OS670_16820.
* XTP => Xanthosine 5'-phosphate. XTP + H2O <=> Xanthosine 5'-phosphate + Diphosphate (R02720, EC 3.6.1.66). Catalysed by XTP/dITP diphosphohydrolase: rdgB (OS670_11050), OS670_18740.
* dIDP <=> dITP. ATP + dIDP <=> ADP + dITP (R03530, EC 2.7.4.6). Catalysed by nucleoside-diphosphate kinase: ndk.
* dITP => 2'-Deoxyinosine 5'-phosphate. dITP + H2O <=> 2'-Deoxyinosine 5'-phosphate + Diphosphate (R03531, EC 3.6.1.66). Catalysed by XTP/dITP diphosphohydrolase: rdgB, OS670_18740.
* 2'-Deoxyinosine 5'-phosphate => Deoxyinosine. 2'-Deoxyinosine 5'-phosphate + H2O <=> Deoxyinosine + Orthophosphate (R12958, EC 3.1.3.5). Catalysed by 5'/3'-nucleotidase: surE.
* IDP <=> ITP. ATP + IDP <=> ADP + ITP (R00722, EC 2.7.4.6). Catalysed by nucleoside-diphosphate kinase: ndk.
* dAMP <=> dADP. ATP + dAMP <=> ADP + dADP (R01547, EC 2.7.4.3). Catalysed by adenylate kinase: adk.
* dAMP => Deoxyadenosine. dAMP + H2O <=> Deoxyadenosine + Orthophosphate (R02088, EC 3.1.3.5). Catalysed by 5'/3'-nucleotidase: surE.

The pathway described above: Nucleotide metabolism - Pseudomonadaceae bacterium T75
KEGG pathway pbau01232
Class: Pathway map

## Modules complete in this genome
* Adenine ribonucleotide biosynthesis, IMP => ADP,ATP (M00049)
* Guanine ribonucleotide biosynthesis, IMP => GDP,GTP (M00050)
* Pyrimidine ribonucleotide biosynthesis, UMP => UDP/UTP,CDP/CTP (M00052)
* Deoxyribonucleotide biosynthesis, ADP/GDP/CDP/UDP => dATP/dGTP/dCTP/dUTP (M00053)
* Pyrimidine deoxyribonucleotide biosynthesis, UDP => dTTP (M00938)
* Guanine ribonucleotide degradation, GMP => Urate (M00959)
* Adenine ribonucleotide degradation, AMP => Urate (M00958)
